AGORA2 Bifidobacterium animalis lactis BB 12: Reactions with no subsystem
Organism: Bifidobacterium animalis lactis BB 12
5 reactions and 10 genes.

1. ATP synthase (four protons for one ATP), EC 3.6.3.14
   ADP [cytosol] + 4 H+ [extracellular space] + phosphate [cytosol] → ATP [cytosol] + H2O [cytosol] + 3 H+ [cytosol]
   Genes: 552531.5.peg.306 and 552531.5.peg.304 and 552531.5.peg.305 and 552531.5.peg.301 and 552531.5.peg.302 and 552531.5.peg.303 and 552531.5.peg.307 and 552531.5.peg.300

2. cytochrome-c oxidase (2 protons), EC 1.9.3.1
   2 Ferrocytochrome C + 2 H+ + 0.5 O2 → 2 Ferricytochrome c + H2O  (cytosol)
   Genes: 552531.5.peg.1160

3. cytochrome-c oxidase (H+/e- = 2), EC 1.9.3.1
   2 Ferrocytochrome C [cytosol] + 6 H+ [cytosol] + 0.5 O2 [cytosol] → 2 Ferricytochrome c [cytosol] + H2O [cytosol] + 4 H+ [extracellular space]
   Genes: 552531.5.peg.1160

4. ferredoxin oxidoreductase, EC 1.18.1.2
   Reduced ferredoxin + NADP+ ⇌ Oxidized ferredoxin + H+ + NADPH  (cytosol)
   Genes: 552531.5.peg.590

5. biomass345
   0.0030965 10-Formyltetrahydrofolate + 0.0030965 2-Demethylmenaquinone 8 + 0.0030965 5-Methyltetrahydrofolate + 0.0030965 acyl carrier protein + 0.025011 Peptidoglycan polymer (n subunits) + 0.0030965 Adenosylcobalamin + 0.42793 L-alanine + 0.0030965 S-Adenosyl-L-methionine + 0.2467 L-arginine + 0.20083 L-asparagine + 0.20083 L-aspartate + 40.1102 ATP + 0.0030965 calcium(2+) + 0.0030965 Chloride + 0.010648 cardiolipin (tetraoctadecanoyl, n-C18:0) + 0.010648 cardiolipin (14-methyl-hexadecanoyl, anteiso-C17) + 0.010648 cardiolipin (15-methyl-hexadecanoyl, iso-C17) + 0.0030965 CoA + 0.0030965 Co2+ + 0.084104 CTP + 0.0030965 Cu2+ + 0.076146 L-cysteine + 0.016021 dATP + 0.016021 dCTP + 0.016021 dGTP + DNA replication + 0.016021 dTTP + 0.0030965 FAD + 0.0030965 Fe2+ + 0.0030965 Fe3+ + 0.21909 L-glutamine + 0.21909 L-glutamate + 0.50987 Glycine + 0.001806 glycerol teichoic acid (n=45), linked, unsubstituted + 0.001806 glycerol teichoic acid (n=45), linked, D-ala substituted + 0.001806 glycerol teichoic acid (n=45), linked, glucose substituted + 0.0030965 Reduced glutathione + 0.13541 GTP + 35.5403 H2O + 0.079264 L-histidine + 0.2418 L-isoleucine + 0.0030965 potassium + 0.37539 L-leucine + 0.28544 L-lysine + 0.1278 L-methionine + 0.0030965 magnesium + 0.0030965 Mn2+ + 0.0030965 Menaquinone 8 + 0.0030965 NAD+ + 0.0030965 NADP+ + 0.010648 phosphatidylethanolamine (dioctadecanoyl, n-C18:0) + 0.010648 Phosphatidylethanolamine (14-methyl-hexadecanoyl, anteiso-C17) + 0.010648 Phosphatidylethanolamine (15-methyl-hexadecanoyl, iso-C17) + 0.010648 Phosphatidylglycerol (dioctadecanoyl, n-C18:0) + 0.010648 Phosphatidylglycerol (14-methyl-hexadecanoyl, anteiso-C17) + 0.010648 Phosphatidylglycerol (15-methyl-hexadecanoyl, iso-C17) + 0.15452 L-phenylalanine + 0.0030965 Protoheme + 0.18435 L-proline + Protein biosynthesis + 0.0030965 Putrescine + 0.0030965 Pyridoxal 5-phosphate + 0.0030965 Ubiquinone-8 + 0.0030965 Riboflavin + RNA transcription + 0.17946 L-serine + 0.0030965 Siroheme + 0.0030965 sulfate + 0.0030965 Spermidine + 0.001885 minor teichoic acid (acetylgalactosamine glucose phosphate, n=30) + 0.0030965 5,6,7,8-Tetrahydrofolate + 0.0030965 Thiamine diphosphate + 0.21107 L-threonine + 0.047202 L-tryptophan + 0.12068 L-tyrosine + 0.025011 Undecaprenyl diphosphate + 0.001806 UDP-D-glucuronate + 0.090832 UTP + 0.35223 L-valine + 0.0030965 Zinc → 0.025011 Peptidoglycan polymer (n-1 subunits) + 40 ADP + 0.0030965 apoprotein + Produced biomass + 0.0030965 Cobinamide + 0.0030965 5,6-Dimethylbenzimidazole + 40 H+ + 39.9969 phosphate + 0.4846 Diphosphate  (cytosol)

Genes: 552531.5.peg.306, 552531.5.peg.304, 552531.5.peg.305, 552531.5.peg.301, 552531.5.peg.302, 552531.5.peg.303, 552531.5.peg.307, 552531.5.peg.300, 552531.5.peg.1160, 552531.5.peg.590